Organism: Homo sapiens
Category: Metabolic

Summary
A triglyceride (TG, triacylglycerol, TAG, or triacylglyceride) is an ester derived from glycerol and three fatty acids. Triglycerides are the main constituents of body fat in humans and other animals, as well as vegetable fat. They are also present in the blood to enable the bidirectional transference of adipose fat and blood glucose from the liver, and are a major component of human skin oils. (Wikipedia) De novo biosynthesis of triglycerides is also known as the phosphatidic acid pathway, and it is mainly associated with the liver and adipose tissue. All membrane-localized enzymes are coloured dark green in the image. First, dihydroxyacetone phosphate (or glycerone phosphate) from glycolysis is used by the cytosolic enzyme glycerol-3-phosphate dehydrogenase [NAD(+)] to synthesize sn-glycerol 3-phosphate. Second, the mitochondrial outer membrane enzyme glycerol-3-phosphate acyltransferase esterifies an acyl-group to the sn-1 position of sn-glycerol 3-phosphate to form 1-acyl-sn-glycerol 3-phosphate (lysophosphatidic acid or LPA). The next three steps are localized to the endoplasmic reticulum membrane. The enzyme 1-acyl-sn-glycerol-3-phosphate acyltransferase converts LPA into phosphatidic acid (1,2-diacyl-sn-glycerol 3-phosphate) by esterifying an acyl-group to the sn-2 position of the glycerol backbone. Next, magnesium-dependent phosphatidate phosphatase catalyzes the conversion of phosphatidic acid into diacylglycerol. Last, the enzyme diacylglycerol O-acyltransferase synthesizes triacylglycerol from diacylglycerol and a fatty acyl-CoA.

Reactions
1. NADH + Dihydroxyacetone phosphate + Hydrogen Ion => NAD + Glycerol 3-phosphate; catalysed by Glycerol-3-phosphate dehydrogenase [NAD(+)], cytoplasmic (GPD1)
2. Tetradecanoyl-CoA + Glycerol 3-phosphate => Coenzyme A + LPA(14:0/0:0); catalysed by Glycerol-3-phosphate acyltransferase 1, mitochondrial (GPAM)
3. LPA(14:0/0:0) + Stearidonoyl-CoA => Coenzyme A + PA(14:0/18:4(6Z,9Z,12Z,15Z)); catalysed by 1-acyl-sn-glycerol-3-phosphate acyltransferase alpha (AGPAT1)
4. PA(14:0/18:4(6Z,9Z,12Z,15Z)) + Water => Phosphate + DG(14:0/18:4(6Z,9Z,12Z,15Z)/0:0); catalysed by Phosphatidate phosphatase LPIN1 (LPIN1)
5. Eicosadienoyl-CoA + DG(14:0/18:4(6Z,9Z,12Z,15Z)/0:0) => Coenzyme A + TG(14:0/18:4(6Z,9Z,12Z,15Z)/20:2(11Z,14Z)); catalysed by Diacylglycerol O-acyltransferase 1 (DGAT1)

Linked pathways
Glycolysis via Dihydroxyacetone phosphate

Proteins
Glycerol-3-phosphate acyltransferase 1, mitochondrial (GPAM, Q9HCL2); Glycerol-3-phosphate dehydrogenase [NAD(+)], cytoplasmic (GPD1, P21695); 1-acyl-sn-glycerol-3-phosphate acyltransferase alpha (AGPAT1, Q99943); Diacylglycerol O-acyltransferase 1 (DGAT1, O75907); Phosphatidate phosphatase LPIN1 (LPIN1, Q14693)

Metabolites
Coenzyme A; DG(14:0/18:4(6Z,9Z,12Z,15Z)/0:0); Dihydroxyacetone phosphate; Eicosadienoyl-CoA; Glycerol 3-phosphate; Hydrogen Ion; LPA(14:0/0:0); NAD; NADH; PA(14:0/18:4(6Z,9Z,12Z,15Z)); Phosphate; Stearidonoyl-CoA; TG(14:0/18:4(6Z,9Z,12Z,15Z)/20:2(11Z,14Z)); Tetradecanoyl-CoA; Water

References
PMID 18238778, PMID 21873652, PMID 16214399, PMID 8944226, PMID 24549054, PMID 7772607, PMID 14702039, PMID 17974005

Pathway: De Novo Triacylglycerol Biosynthesis TG(14:0/18:4(6Z,9Z,12Z,15Z)/20:2(11Z,14Z)) (SMP0032431, PW033330)